The Consensus Genome-Scale Metabolic Model of Yeast (hongzhonglu/digital_cell_course): One carbon pool by folate
Organism: Saccharomyces cerevisiae S288C
10 reactions and 5 genes.

- 5,10-methylenetetrahydrofolate + H+ + NADPH => 5-methyltetrahydrofolate + NADP(+) in the cytoplasm. 5,10-methylenetetrahydrofolate reductase (NADPH) (EC 1.5.1.20), encoded by MET13 or MET12. PMID 21623372. model.S(601,63) curated (PR #222)
- 5,10-methylenetetrahydrofolate + NADP(+) <=> 5,10-methenyl-THF + NADPH in the cytoplasm. methylenetetrahydrofolate dehydrogenase (NADP) (EC 1.5.1.5, 3.5.4.9, 6.3.4.3), encoded by ADE3.
- 5,10-methenyl-THF + H2O <=> 10-formyl-THF + H+ in the cytoplasm. methenyltetrahydrofolate cyclohydrolase (EC 1.5.1.5, 3.5.4.9, 6.3.4.3), encoded by ADE3.
- ATP + formate + THF <=> 10-formyl-THF + ADP + phosphate in the cytoplasm. formate-tetrahydrofolate ligase (EC 1.5.1.5, 3.5.4.9, 6.3.4.3), encoded by ADE3. PMID 10871621, 1916088, 8852837.
- 5-formyltetrahydrofolic acid + ATP => 5,10-methenyl-THF + ADP + phosphate in the cytoplasm. 5-formethyltetrahydrofolate cyclo-ligase (EC 6.3.3.2), encoded by FAU1.
- ATP + formate + THF <=> 10-formyl-THF + ADP + phosphate in the mitochondrion. formate-tetrahydrofolate ligase (EC 1.5.1.5, 3.5.4.9, 6.3.4.3), encoded by MIS1. PMID 10871621, 1916088, 8852837.
- 5,10-methenyl-THF + H2O <=> 10-formyl-THF + H+ in the mitochondrion. methenyltetrahydrifikate cyclohydrolase (EC 1.5.1.5, 3.5.4.9, 6.3.4.3), encoded by MIS1.
- 5,10-methylenetetrahydrofolate + NADP(+) <=> 5,10-methenyl-THF + NADPH in the mitochondrion. methylenetetrahydrofolate dehydrogenase (NADP) (EC 1.5.1.5, 3.5.4.9, 6.3.4.3), encoded by MIS1. PMID 10871621, 1916088, 8852837.
- 5-formyltetrahydrofolic acid + ATP => 5,10-methenyl-THF + ADP + phosphate in the mitochondrion. 5-formethyltetrahydrofolate cyclo-ligase, encoded by FAU1.
- 5-formyltetrahydrofolic acid + ATP + H2O => 10-formyl-THF + ADP + H+ + phosphate in the cytoplasm. 5-formyltetrahydrofolate:10-formyltetrahydrofolate isomerase, encoded by FAU1.

Genes: MET13, MET12, FAU1, ADE3, MIS1